Pathway: Citrate cycle (TCA cycle) - Listeria ivanovii WSLC3009
KEGG pathway liw00020
Organism: Listeria ivanovii WSLC3009 (Prokaryotes > Bacteria > Bacilli > Listeria)
The steps and any description are KEGG's general ones. This genome's genes are matched to them by orthology.
Class: Metabolism > Carbohydrate metabolism

The citrate cycle (TCA cycle, Krebs cycle) is an important aerobic pathway for the final steps of the oxidation of carbohydrates and fatty acids. The cycle starts with acetyl-CoA, the activated form of acetate, derived from glycolysis and pyruvate oxidation for carbohydrates and from beta oxidation of fatty acids. The two-carbon acetyl group in acetyl-CoA is transferred to the four-carbon compound of oxaloacetate to form the six-carbon compound of citrate. In a series of reactions two carbons in citrate are oxidized to CO2 and the reaction pathway supplies NADH for use in the oxidative phosphorylation and other metabolic processes. The pathway also supplies important precursor metabolites including 2-oxoglutarate. At the end of the cycle the remaining four-carbon part is transformed back to oxaloacetate. According to the genome sequence data, many organisms seem to lack genes for the full cycle, but contain genes for specific segments.

[Citrate cycle, first carbon oxidation, oxaloacetate => 2-oxoglutarate (module M00010, complete in this genome)]
(1) Oxaloacetate + Acetyl-CoA <=> Citrate. Citrate + CoA <=> Acetyl-CoA + H2O + Oxaloacetate (R00351, EC 2.3.3.5). Catalysed by 2-methylcitrate synthase: AX25_08125.
(2) Citrate <=> Isocitrate. Citrate <=> cis-Aconitate + H2O (R01325, EC 4.2.1.3). Catalysed by aconitate hydratase A / 2-methylisocitrate dehydratase: AX25_08560. Then: Isocitrate <=> cis-Aconitate + H2O (R01900, EC 4.2.1.3). Catalysed by aconitate hydratase A / 2-methylisocitrate dehydratase: AX25_08560. Alternatively: Citrate <=> Isocitrate (R01324, EC 4.2.1.3). Catalysed by aconitate hydratase A / 2-methylisocitrate dehydratase: AX25_08560.
(3) Isocitrate => 2-Oxoglutarate. Isocitrate + NADP+ <=> Oxalosuccinate + NADPH + H+ (R01899, EC 1.1.1.42). Catalysed by isocitrate dehydrogenase: AX25_08120. Then: Oxalosuccinate <=> 2-Oxoglutarate + CO2 (R00268, EC 1.1.1.42). Catalysed by isocitrate dehydrogenase: AX25_08120. Alternatively: Isocitrate + NADP+ <=> 2-Oxoglutarate + CO2 + NADPH + H+ (R00267, EC 1.1.1.42). Catalysed by isocitrate dehydrogenase: AX25_08120.

[Pyruvate oxidation, pyruvate => acetyl-CoA (module M00307, complete in this genome)]
(1) Pyruvate + Thiamin diphosphate => 2-(alpha-Hydroxyethyl)thiamine diphosphate. Pyruvate + Thiamin diphosphate <=> 2-(alpha-Hydroxyethyl)thiamine diphosphate + CO2 (R00014, EC 1.2.4.1). Catalysed by pyruvate dehydrogenase E1 component subunit alpha: AX25_05390; pyruvate dehydrogenase E1 component subunit beta: AX25_05395.
(2) 2-(alpha-Hydroxyethyl)thiamine diphosphate + Enzyme N6-(lipoyl)lysine <=> [Dihydrolipoyllysine-residue acetyltransferase] S-acetyldihydrolipoyllysine + Thiamin diphosphate (R03270, EC 1.2.4.1). Catalysed by pyruvate dehydrogenase E1 component subunit alpha: AX25_05390; pyruvate dehydrogenase E1 component subunit beta: AX25_05395.
(3) [Dihydrolipoyllysine-residue acetyltransferase] S-acetyldihydrolipoyllysine <=> Acetyl-CoA + Enzyme N6-(dihydrolipoyl)lysine. Acetyl-CoA + Enzyme N6-(dihydrolipoyl)lysine <=> CoA + [Dihydrolipoyllysine-residue acetyltransferase] S-acetyldihydrolipoyllysine (R02569, EC 2.3.1.12). Catalysed by pyruvate dehydrogenase E2 component (dihydrolipoyllysine-residue acetyltransferase): AX25_05400.
- Alternative to steps 1-3: Pyruvate => Acetyl-CoA. Pyruvate + CoA + NAD+ <=> Acetyl-CoA + CO2 + NADH + H+ (R00209, EC 1.2.1.104). Catalysed by pyruvate dehydrogenase E1 component subunit alpha: AX25_05390; pyruvate dehydrogenase E1 component subunit beta: AX25_05395; dihydrolipoyl dehydrogenase: AX25_05405, AX25_07090; pyruvate dehydrogenase E2 component (dihydrolipoyllysine-residue acetyltransferase): AX25_05400. Alternatively: 2 Reduced ferredoxin + Acetyl-CoA + CO2 + 2 H+ <=> 2 Oxidized ferredoxin + Pyruvate + CoA (R01196, EC 1.2.7.1). Catalysed by pyruvate-ferredoxin/flavodoxin oxidoreductase: AX25_04205. Alternatively: Pyruvate + CoA + Oxidized flavodoxin <=> Acetyl-CoA + CO2 + Reduced flavodoxin (R10866, EC 1.2.8.1). Catalysed by pyruvate-ferredoxin/flavodoxin oxidoreductase: AX25_04205.
(4) Enzyme N6-(dihydrolipoyl)lysine <=> Enzyme N6-(lipoyl)lysine. Enzyme N6-(dihydrolipoyl)lysine + NAD+ <=> Enzyme N6-(lipoyl)lysine + NADH + H+ (R07618, EC 1.8.1.4). Catalysed by dihydrolipoyl dehydrogenase: AX25_05405, AX25_07090.

[Further reactions]
- Fumarate <=> (S)-Malate. (S)-Malate <=> Fumarate + H2O (R01082, EC 4.2.1.2). Catalysed by fumarate hydratase, class II: fumC (AX25_11805).
- Pyruvate => Oxaloacetate. ATP + Pyruvate + HCO3- <=> ADP + Orthophosphate + Oxaloacetate (R00344, EC 6.4.1.1). Catalysed by pyruvate carboxylase: AX25_05500.

[Compounds on the reference map, across all species]
Pyruvate; Acetyl-CoA; 2-Oxoglutarate; Oxaloacetate; Succinate; Thiamin diphosphate; Phosphoenolpyruvate; Succinyl-CoA; Fumarate; (S)-Malate; Citrate; Isocitrate; cis-Aconitate; 2-(alpha-Hydroxyethyl)thiamine diphosphate; Oxalosuccinate; 3-Carboxy-1-hydroxypropyl-ThPP; Enzyme N6-(lipoyl)lysine; Enzyme N6-(dihydrolipoyl)lysine; [Dihydrolipoyllysine-residue succinyltransferase] S-succinyldihydrolipoyllysine; [Dihydrolipoyllysine-residue acetyltransferase] S-acetyldihydrolipoyllysine

[Modules complete in this genome]
- Citrate cycle, first carbon oxidation, oxaloacetate => 2-oxoglutarate (M00010)
- Pyruvate oxidation, pyruvate => acetyl-CoA (M00307)

[Related pathways]
- Glycolysis / Gluconeogenesis; Fatty acid biosynthesis; Fatty acid degradation; Oxidative phosphorylation; Arginine biosynthesis; Alanine, aspartate and glutamate metabolism; Valine, leucine and isoleucine degradation; Tyrosine metabolism; D-Amino acid metabolism; Glyoxylate and dicarboxylate metabolism
